Amino sugar and nucleotide sugar metabolism in Renibacterium salmoninarum (strain ATCC 33209 / DSM 20767 / JCM 11484 / NBRC 15589 / NCIMB 2235)
Subsystem of Path2Models BMID000000142039, a genome-scale metabolic model of Renibacterium salmoninarum (strain ATCC 33209 / DSM 20767 / JCM 11484 / NBRC 15589 / NCIMB 2235). It holds 32 reactions and 60 genes.
The model assigns no subsystems; reactions are grouped by the KEGG pathway of their KEGG reaction, so a group may be only a fragment of its pathway. Arrows are two-way because the pipeline did not curate directions.

reaction | equation | compartment | EC | gene rule | PMID
GDP-mannose 4,6-hydro-lyase (GDP-4-dehydro-6-deoxy-D-mannose-forming) | H2O + GDP-4-dehydro-6-deoxy-alpha-D-mannose(2-) <=> GDP-alpha-D-mannose | intracellular | 4.2.1.47 | RSal33209_1340 or RSal33209_1341 or MetaCyc_GHX1_1340_MONOMER or MetaCyc_GHX1_1341_MONOMER | -
GTP:alpha-D-mannose-1-phosphate guanylyltransferase | H(+) + GTP + alpha-D-mannose 1-phosphate(2-) <=> diphosphate(3-) + GDP-alpha-D-mannose | intracellular | 2.7.7.13 | RSal33209_0304 or MetaCyc_GHX1_304_MONOMER | -
GDP:D-mannose-1-phosphate guanylyltransferase | H(+) + GDP-alpha-D-mannose + phosphate <=> H(+) + GDP(2-) + alpha-D-mannose 1-phosphate(2-) | intracellular | 2.7.7.22 | RSal33209_0304 or MetaCyc_GHX1_304_MONOMER | -
D-mannose 6-phosphate 1,6-phosphomutase | alpha-D-mannose 1-phosphate(2-) <=> D-mannopyranose 6-phosphate(2-) | intracellular | 5.4.2.8 | RSal33209_0028 or RSal33209_2965 or MetaCyc_GHX1_28_MONOMER | -
D-mannose-6-phosphate aldose-ketose-isomerase | beta-D-fructofuranose 6-phosphate(2-) <=> D-mannopyranose 6-phosphate(2-) | intracellular | 5.3.1.8 | RSal33209_3026 or MetaCyc_GHX1_908_MONOMER or MetaCyc_GHX1_3026_MONOMER | -
UTP:alpha-D-glucose-1-phosphate uridylyltransferase | H(+) + diphosphate(3-) + UDP-D-glucose(2-) <=> H(+) + UTP (3-) + alpha-D-glucose 1-phosphate(2-) | intracellular | 2.7.7.9 | RSal33209_1750 or MetaCyc_GHX1_1750_MONOMER | -
UDP-glucose:alpha-D-galactose-1-phosphate uridylyltransferase | alpha-D-galactose 1-phosphate(2-) + UDP-D-glucose(2-) <=> alpha-D-glucose 1-phosphate(2-) + UDP-alpha-D-galactose | intracellular | 2.7.7.12 | RSal33209_3055 or MetaCyc_GHX1_3055_MONOMER | -
ATP:alpha-D-glucose-1-phosphate adenylyltransferase | H(+) + ATP + alpha-D-glucose 1-phosphate(2-) <=> diphosphate(3-) + ADP-D-glucose | intracellular | 2.7.7.27 | RSal33209_2080 or MetaCyc_GHX1_2080_MONOMER | -
UTP:N-acetyl-alpha-D-glucosamine-1-phosphate uridylyltransferase | H(+) + diphosphate(3-) + UDP-N-acetyl-alpha-D-glucosamine(2-) <=> H(+) + UTP (3-) + N-acetyl-alpha-D-glucosamine 1-phosphate(2-) | intracellular | 2.7.7.23 | RSal33209_2988 or MetaCyc_GHX1_2988_MONOMER | -
Acetyl-CoA:D-glucosamine-1-phosphate N-acetyltransferase | H(+) + CoA + N-acetyl-alpha-D-glucosamine 1-phosphate(2-) <=> acetyl-CoA(4-) + alpha-D-glucosamine 1-phosphate(1-) | intracellular | 2.3.1.157 | RSal33209_2988 or MetaCyc_GHX1_2988_MONOMER | -
acetyl-CoA:D-glucosamine-6-phosphate N-acetyltransferase | H(+) + CoA + N-acetyl-D-glucosamine 6-phosphate <=> acetyl-CoA(4-) + 2-ammonio-2-deoxy-D-glucopyranose 6-phosphate(1-) | intracellular | 2.3.1.4 | RSal33209_1452 | -
L-glutamine:D-fructose-6-phosphate isomerase (deaminating) | L-glutamine zwitterion + beta-D-fructofuranose 6-phosphate(2-) <=> 2-ammonio-2-deoxy-D-glucopyranose 6-phosphate(1-) + L-glutamate | intracellular | 2.6.1.16 | RSal33209_1731 or RSal33209_1463 or MetaCyc_GHX1_1330_MONOMER or MetaCyc_GHX1_1731_MONOMER | -
D-glucosamine-6-phosphate aminohydrolase (ketol isomerizing) | H2O + 2-ammonio-2-deoxy-D-glucopyranose 6-phosphate(1-) <=> NH4(+) + beta-D-fructofuranose 6-phosphate(2-) | intracellular | 3.5.99.6 | RSal33209_1463 or RSal33209_1731 or MetaCyc_GHX1_1463_MONOMER | -
alpha-D-Glucose 6-phosphate ketol-isomerase | beta-D-fructofuranose 6-phosphate(2-) <=> alpha-D-glucose 6-phosphate(2-) | intracellular | 5.3.1.9 | RSal33209_2248 or MetaCyc_GHX1_2248_MONOMER | -
ATP:alpha-D-glucose 6-phosphotransferase | H(+) + alpha-D-glucose 6-phosphate(2-) + ADP <=> ATP + alpha-D-glucose | intracellular | 2.7.1.1, 2.7.1.2 | RSal33209_1331 or RSal33209_2518 or RSal33209_2474 | -
Polyphosphate:D-glucose 6-phosphotransferase | an oligophosphate + alpha-D-glucose <=> an oligophosphate + alpha-D-glucose 6-phosphate(2-) | intracellular | 2.7.1.63 | RSal33209_2474 or RSal33209_1331 or RSal33209_2518 | -
alpha-D-Glucose 1-phosphate 1,6-phosphomutase | alpha-D-glucose 6-phosphate(2-) <=> alpha-D-glucose 1-phosphate(2-) | intracellular | 5.4.2.10, 5.4.2.2, 5.4.2.5, 5.4.2.6, 5.4.2.8 | MetaCyc_GHX1_28_MONOMER or MetaCyc_GHX1_2965_MONOMER | -
CTP:alpha-D-glucose-1-phosphate cytidylyltransferase | H(+) + diphosphate(3-) + CDP-D-glucose(2-) <=> H(+) + CTP(3-) + alpha-D-glucose 1-phosphate(2-) | intracellular | 2.7.7.33 | - | -
ATP:D-fructose 6-phosphotransferase | H(+) + ADP + beta-D-fructofuranose 6-phosphate(2-) <=> beta-D-fructofuranose + ATP | intracellular | 2.7.1.1, 2.7.1.4 | RSal33209_0094 | -
N-Acetyl-D-glucosamine-6-phosphate amidohydrolase | H2O + N-acetyl-D-glucosamine 6-phosphate <=> acetate + 2-ammonio-2-deoxy-D-glucopyranose 6-phosphate(1-) | intracellular | 3.5.1.25 | RSal33209_1452 or MetaCyc_GHX1_1452_MONOMER | -
D-Glucosamine 1-phosphate 1,6-phosphomutase | alpha-D-glucosamine 1-phosphate(1-) <=> 2-ammonio-2-deoxy-D-glucopyranose 6-phosphate(1-) | intracellular | 5.4.2.10, 5.4.2.2 | RSal33209_1735 or MetaCyc_GHX1_1735_MONOMER | -
UTP:alpha-D-galactose-1-phosphate uridylyltransferase | H(+) + diphosphate(3-) + UDP-alpha-D-galactose <=> H(+) + UTP (3-) + alpha-D-galactose 1-phosphate(2-) | intracellular | 2.7.7.10 | RSal33209_3055 or MetaCyc_GHX1_3055_MONOMER | -
ATP:D-galactose 1-phosphotransferase | H(+) + alpha-D-galactose 1-phosphate(2-) + ADP <=> ATP + D-galactopyranose | intracellular | 2.7.1.6 | RSal33209_3056 | -
UDP-glucose 4-epimerase | UDP-D-glucose(2-) <=> UDP-alpha-D-galactose | intracellular | 5.1.3.2 | RSal33209_0690 or RSal33209_1177 or MetaCyc_GHX1_690_MONOMER or MetaCyc_GHX1_1177_MONOMER or MetaCyc_GHX1_1747_MONOMER | -
Phosphoenolpyruvate:UDP-N-acetyl-D-glucosamine 1-carboxyvinyl-transferase | UDP-N-acetyl-alpha-D-glucosamine(2-) + phosphoenolpyruvate <=> UDP-N-acetyl-3-O-(1-carboxylatovinyl)-alpha-D-glucosamine + phosphate | intracellular | 2.5.1.7 | RSal33209_1005 or RSal33209_1788 or MetaCyc_GHX1_1005_MONOMER or MetaCyc_GHX1_1788_MONOMER | -
UDP-N-acetylmuramate:NADP+ oxidoreductase | H(+) + NADH(2-) + UDP-N-acetyl-3-O-(1-carboxylatovinyl)-alpha-D-glucosamine <=> UDP-N-acetyl-alpha-D-muramate + NAD(+) | intracellular | 1.1.1.158 | RSal33209_0944 | -
UDP-glucose:NAD+ 6-oxidoreductase | H2O + UDP-D-glucose(2-) + 2 NAD(+) <=> 3 H(+) + 2 NADH(2-) + UDP-alpha-D-glucuronate(3-) | intracellular | 1.1.1.22 | RSal33209_2984 or MetaCyc_GHX1_2984_MONOMER | -
UDP-N-acetylmuramate:NADP+ oxidoreductase | H(+) + UDP-N-acetyl-3-O-(1-carboxylatovinyl)-alpha-D-glucosamine + NADPH <=> NADP(+) + UDP-N-acetyl-alpha-D-muramate | intracellular | 1.1.1.158 | RSal33209_0944 or MetaCyc_GHX1_944_MONOMER | -
N-acetylmuramate 6-phosphate hydro-lyase (N-acetyl-D-glucosamine 6-phosphate forming) | (R)-lactate + N-acetyl-D-glucosamine 6-phosphate <=> N-acetyl-beta-muramate 6-phosphate + H2O | intracellular | 4.2.1.126 | RSal33209_0233 | -
chitobiose N-acetylglucosaminohydrolase | N,N'-diacetylchitobiose + H2O <=> 2 N-acetyl-D-glucosamine | intracellular | 3.2.1.52 | RSal33209_0239 or RSal33209_1362 or RSal33209_3403 or MetaCyc_GHX1_1362_MONOMER or MetaCyc_GHX1_3403_MONOMER or MetaCyc_GHX1_3404_MONOMER or MetaCyc_GHX1_3405_MONOMER | -
UDP-N-acetyl-D-glucosamine 2-epimerase | UDP-N-acetyl-alpha-D-glucosamine(2-) <=> UDP-N-acetyl-alpha-D-mannosamine | intracellular | 5.1.3.14 | MetaCyc_GHX1_1611_MONOMER | -
Chitosan N-acetylglucosaminohydrolase | H2O + chitosan <=> D-glucosaminide + chitosan | intracellular | 3.2.1.132 | RSal33209_3139 | -